A KEGG organism pathway
Organism: Gordonia sp. NB41Y (Prokaryotes > Bacteria > Actinomycetota > Gordonia)
Projected from a reference pathway through KEGG orthologs, so not all of it need apply to this organism.
Only part of this genome's gene assignments is listed here.

[Reaction sequence 1 (genes listed for only part of it)]
(1) L-Glutamyl-tRNA(Glu) => (S)-4-Amino-5-oxopentanoate. Reaction R04109.
(2) (S)-4-Amino-5-oxopentanoate => 5-Aminolevulinate. Reaction R02272.
(3) 5-Aminolevulinate => Porphobilinogen. 2 5-Aminolevulinate <=> Porphobilinogen + 2 H2O (R00036, EC 4.2.1.24). Catalysed by porphobilinogen synthase: hemB (Q9K23_08370).
(4) Porphobilinogen => Hydroxymethylbilane. 4 Porphobilinogen + H2O <=> Hydroxymethylbilane + 4 Ammonia (R00084, EC 2.5.1.61). Catalysed by hydroxymethylbilane synthase: hemC (Q9K23_08380).
(5) Hydroxymethylbilane => Uroporphyrinogen III. Reaction R03165.
(6) Uroporphyrinogen III => Precorrin 2. 2 S-Adenosyl-L-methionine + Uroporphyrinogen III <=> 2 S-Adenosyl-L-homocysteine + Precorrin 2 (R03194, EC 2.1.1.107). Catalysed by uroporphyrin-III C-methyltransferase / precorrin-2 dehydrogenase / sirohydrochlorin ferrochelatase: cobA (Q9K23_02480).
(7) Precorrin 2 => Sirohydrochlorin. Precorrin 2 + NAD+ <=> Sirohydrochlorin + NADH + H+ (R03947, EC 1.3.1.76). Catalysed by uroporphyrin-III C-methyltransferase / precorrin-2 dehydrogenase / sirohydrochlorin ferrochelatase: cobA.
(8) Sirohydrochlorin => Siroheme. Siroheme + 2 H+ <=> Fe2+ + Sirohydrochlorin (R02864, EC 4.99.1.4). Catalysed by uroporphyrin-III C-methyltransferase / precorrin-2 dehydrogenase / sirohydrochlorin ferrochelatase: cobA.

[Further reactions]
  Cobalt-sirohydrochlorin => Cobalt-factor III. Cobalt-sirohydrochlorin + S-Adenosyl-L-methionine <=> Cobalt-factor III + S-Adenosyl-L-homocysteine (R05808, EC 2.1.1.151). Catalysed by precorrin-2 C20-methyltransferase / precorrin-3B C17-methyltransferase: cobJ (Q9K23_00740).
  Precorrin 2 => Precorrin 3A. S-Adenosyl-L-methionine + Precorrin 2 <=> S-Adenosyl-L-homocysteine + Precorrin 3A + H+ (R03948, EC 2.1.1.130). Catalysed by precorrin-2 C20-methyltransferase / precorrin-3B C17-methyltransferase: cobJ.
  Precorrin 3B => Precorrin 4. S-Adenosyl-L-methionine + Precorrin 3B <=> S-Adenosyl-L-homocysteine + Precorrin 4 (R05180, EC 2.1.1.131). Catalysed by precorrin-2 C20-methyltransferase / precorrin-3B C17-methyltransferase: cobJ.
  Precorrin 5 => Precorrin 6X. Precorrin 6X + Acetate + S-Adenosyl-L-homocysteine <=> Precorrin 5 + S-Adenosyl-L-methionine + H2O (R05219, EC 2.1.1.152). Catalysed by precorrin-6A synthase: cobF (Q9K23_06770).
  L-Glutamate => L-Glutamyl-tRNA(Glu). tRNA(Glu) + L-Glutamate + ATP <=> L-Glutamyl-tRNA(Glu) + Diphosphate + AMP (R05578, EC 6.1.1.17). Catalysed by glutamyl-tRNA synthetase: gluQRS (Q9K23_10730), gltX (Q9K23_21910).
  Uroporphyrinogen III => Coproporphyrinogen III. Uroporphyrinogen III <=> Coproporphyrinogen III + 4 CO2 (R03197, EC 4.1.1.37). Catalysed by uroporphyrinogen decarboxylase: hemE (Q9K23_01910).
  Cob(II)yrinate a,c diamide => Adenosyl cobyrinate a,c diamide. 2 ATP + 2 Cob(II)yrinate a,c diamide + [Reduced NADPH---hemoprotein reductase] <=> 2 Triphosphate + 2 Adenosyl cobyrinate a,c diamide + [Oxidized NADPH---hemoprotein reductase] (R12184, EC 2.5.1.17). Catalysed by cob(I)alamin adenosyltransferase: cobO (Q9K23_02510).
  Cob(I)yrinate a,c diamide => Adenosyl cobyrinate a,c diamide. Cob(I)yrinate a,c diamide + ATP <=> Adenosyl cobyrinate a,c diamide + Triphosphate (R05220, EC 2.5.1.17). Catalysed by cob(I)alamin adenosyltransferase: cobO.
  Uroporphyrinogen I => Coproporphyrinogen I. Uroporphyrinogen I <=> Coproporphyrinogen I + 4 CO2 (R04972, EC 4.1.1.37). Catalysed by uroporphyrinogen decarboxylase: hemE.
  Fe2+ => Fe3+. Oxygen + 4 Fe2+ + 4 H+ <=> 4 Fe3+ + 2 H2O (R00078, EC 1.16.3.1). Catalysed by bacterioferritin: bfr (Q9K23_04670).
  Cob(I)alamin => Cobamide coenzyme. ATP + Cob(I)alamin <=> Triphosphate + Cobamide coenzyme (R01492, EC 2.5.1.17). Catalysed by cob(I)alamin adenosyltransferase: cobO.
  Cobinamide => Adenosyl cobinamide. ATP + Cobinamide <=> Triphosphate + Adenosyl cobinamide (R07268, EC 2.5.1.17). Catalysed by cob(I)alamin adenosyltransferase: cobO.

Name of this pathway: Porphyrin metabolism - Gordonia sp. NB41Y
KEGG pathway gon00860
Class: Metabolism > Metabolism of cofactors and vitamins
